AGORA2 Salmonella enterica subsp enterica serovar Newport str Shandong 3: ROS detoxification
Organism: Salmonella enterica subsp enterica serovar Newport str Shandong 3
3 reactions and 6 genes.

1. Superoxide Dismutase, EC 1.15.1.1
   2 H+ + 2 superoxide → Hydrogen peroxide + O2  (cytosol)
   Genes: G207_RS43215 or G207_RS27210 or G207_RS27165

2. hydrogen peroxide reductase (thioredoxin), EC 1.11.1.7
   Hydrogen peroxide + Reduced thioredoxin → 2 H2O + Oxidized thioredoxin  (cytosol)
   Genes: G207_RS45130

3. Hydrogen-Peroxide:Hydrogen-Peroxide Oxidoreductase Ec:1.11.1.6
   2 Hydrogen peroxide → 2 H2O + O2  (cytosol)
   Genes: (G207_RS43470 or G207_RS27745) or (G207_RS27745 or G207_RS43470)